1263835.4 (emmamglass/PATHGENN): Alanine, aspartate and glutamate metabolism
Organism: Mycoplasmoides pneumoniae MAC
5 reactions and 1 gene.
The model file names no subsystems; reactions are grouped by the subsystem or pathway that their identifiers have in BiGG, VMH, KEGG or MetaCyc, so a group may be only a fragment of its pathway.

- 2 H2O + NADP + 1-Pyrroline-5-carboxylate -> NADPH + L-Glutamate + H+ in the cytosol. (S)-1-Pyrroline-5-Carboxylate:Nadp+ Oxidoreductase (EC 1.5.1.12), no gene assigned.
- NADP + 2 L-Glutamate -> NADPH + 2-Oxoglutarate + L-Glutamine + H+ in the cytosol. L-Glutamate:NADP+ oxidoreductase (transaminating) (EC 1.4.1.13), no gene assigned.
- 2-Oxoglutarate + L-Aspartate -> L-Glutamate + Oxaloacetate in the cytosol. Glutamic-Aspartic Aminotransferase (EC 2.6.1.1), no gene assigned.
- Oxaloacetate + L-Alanine -> Pyruvate + L-Aspartate in the cytosol. L-Alanine:Oxaloacetate Aminotransferase (EC 2.6.1.12), no gene assigned.
- H2O + L-Glutamine -> NH3 + L-Glutamate in the cytosol. GLUN (EC 3.5.1.2, 3.5.1.38, 6.3.5.4), encoded by haxi:HAALTHF_04080n.